Model Exported from COBRA Toolbox (emilpaulitz/PCM): Tyrosine metabolism
Organism: an organism or community that the file does not name
7 reactions and 16 genes.

reaction | equation | compartment | EC | gene rule | PMID
R00031: 1,2-benzenediol:oxygen oxidoreductase | O2, oxygen + 2 L-Tyrosine → 2 3,4-Dihydroxy-L-phenylalanine | chloroplast | 1.10.3.1, 1.14.18.1 | LOC110886042 | -
R00045: 3,4-dihydroxy-L-phenylalanine:oxygen oxidoreductase | O2, oxygen + 2 3,4-Dihydroxy-L-phenylalanine → 2 H2O, water + 2 Dopaquinone | chloroplast | 1.10.3.1, 1.14.18.1 | LOC110886042 | -
R02078: L-Tyrosine,L-dopa:oxygen oxidoreductase | O2, oxygen + L-Tyrosine ⇌ H2O, water + Dopaquinone | chloroplast | 1.10.3.1, 1.14.18.1 | LOC110886042 | -
R00713: succinate-semialdehyde:NAD+ oxidoreductase | H2O, water + NAD+ + Succinate semialdehyde → NADH + H+, proton + Succinate | chloroplast | 1.2.1.16, 1.2.1.24 | Potri.016G102000 or Potri.010G174000 or Potri.008G081900 | -
R04304: 4-hydroxyphenylethanol:NAD+ oxidoreductase | NADH + H+, proton + 4-Hydroxyphenylacetaldehyde → NAD+ + 4-Hydroxyphenylethanol | chloroplast | 1.1.1.90 | lcl_NC_035442.2_prot_XP_021990467.1_4166 or lcl_NC_035449.2_prot_XP_022025737.1_362 | -
R01364: 4-fumarylacetoacetate fumarylhydrolase | 2 H+, proton + Fumarate + Acetoacetate → H2O, water + 4-Fumarylacetoacetate | chloroplast | 3.7.1.2 | GRMZM2G177937_T02.CDS or GRMZM2G177937_T01.CDS or GRMZM2G177937_T03.CDS or GRMZM2G088305_T01.CDS or GRMZM2G029566_T02.CDS or GRMZM2G093359_T02.CDS or GRMZM2G029566_T01.CDS or GRMZM2G093359_T01.CDS or GRMZM2G029566_T03.CDS | -
R03943: rxn02771 | S-Adenosylmethionine + N-Methyltyramine → Adenosylhomocysteine + H+, proton + Hordenine | chloroplast | 2.1.1.- | lcl_NC_035439.2_prot_XP_021973360.1_2360 | -

Genes: LOC110886042, lcl_NC_035439.2_prot_XP_021973360.1_2360, lcl_NC_035442.2_prot_XP_021990467.1_4166, lcl_NC_035449.2_prot_XP_022025737.1_362, GRMZM2G177937_T02.CDS, GRMZM2G177937_T01.CDS, GRMZM2G177937_T03.CDS, GRMZM2G088305_T01.CDS, GRMZM2G029566_T02.CDS, GRMZM2G093359_T02.CDS, GRMZM2G029566_T01.CDS, GRMZM2G093359_T01.CDS, GRMZM2G029566_T03.CDS, Potri.016G102000, Potri.010G174000, Potri.008G081900